Butanoate metabolism - Alicycliphilus denitrificans K601
KEGG pathway adk00650
Organism: Alicycliphilus denitrificans K601 (Prokaryotes > Bacteria > Betaproteobacteria > Alicycliphilus)
The steps and any description are KEGG's general ones. This genome's genes are matched to them by orthology.
Only part of this genome's gene assignments is listed here.
Class: Metabolism > Carbohydrate metabolism

Ketone body biosynthesis, acetyl-CoA => acetoacetate/3-hydroxybutyrate/acetone (module M00088, partly present):
(1) Acetyl-CoA <=> Acetoacetyl-CoA. 2 Acetyl-CoA <=> CoA + Acetoacetyl-CoA (R00238, EC 2.3.1.9). Catalysed by acetyl-CoA C-acetyltransferase: Alide2_0157, Alide2_1166, Alide2_1511, Alide2_1838, Alide2_2374, Alide2_2456, Alide2_2952, Alide2_3219, Alide2_3245, Alide2_4115, Alide2_4176, Alide2_4259, Alide2_4336.
(2) Acetoacetyl-CoA + Acetyl-CoA => (S)-3-Hydroxy-3-methylglutaryl-CoA. Reaction R01978.
(3) (S)-3-Hydroxy-3-methylglutaryl-CoA => Acetoacetate + Acetyl-CoA. (S)-3-Hydroxy-3-methylglutaryl-CoA <=> Acetyl-CoA + Acetoacetate (R01360, EC 4.1.3.4). Catalysed by hydroxymethylglutaryl-CoA lyase: Alide2_1630, Alide2_1680, Alide2_2477, Alide2_3606, Alide2_4141.
(4) Acetoacetate <=> (R)-3-Hydroxybutanoate. (R)-3-Hydroxybutanoate + NAD+ <=> Acetoacetate + NADH + H+ (R01361, EC 1.1.1.30). Catalysed by 3-hydroxybutyrate dehydrogenase: Alide2_1148, Alide2_3616.
(5) From the product of step 3: Acetoacetate => Acetone. Reaction R01366.

Further reactions:
  Succinate semialdehyde => Succinate. Succinate semialdehyde + NAD+ + H2O <=> Succinate + NADH + H+ (R00713, EC 1.2.1.16). Catalysed by succinate-semialdehyde dehydrogenase / glutarate-semialdehyde dehydrogenase: Alide2_1705, Alide2_3777.
  Succinate semialdehyde => Succinate. Succinate semialdehyde + NADP+ + H2O <=> Succinate + NADPH + H+ (R00714, EC 1.2.1.16, 1.2.1.79). Catalysed by succinate-semialdehyde dehydrogenase / glutarate-semialdehyde dehydrogenase: Alide2_1705, Alide2_3777.
  Acetoacetate <=> Acetoacetyl-CoA. Succinyl-CoA + Acetoacetate <=> Succinate + Acetoacetyl-CoA (R00410, EC 2.8.3.5). Catalysed by 3-oxoacid CoA-transferase subunit A: Alide2_2606; 3-oxoacid CoA-transferase subunit B: Alide2_2605.
  Acetoacetate => Acetoacetyl-CoA. ATP + Acetoacetate + CoA <=> AMP + Diphosphate + Acetoacetyl-CoA (R01357, EC 6.2.1.16). Catalysed by acetoacetyl-CoA synthetase: Alide2_0080.
  Succinate <=> Fumarate. Quinone + Succinate <=> Hydroquinone + Fumarate (R02164, EC 1.3.5.1). Catalysed by succinate dehydrogenase flavoprotein subunit: Alide2_2212; succinate dehydrogenase iron-sulfur subunit: Alide2_2211.
  (R)-Malate <=> Pyruvate. (R)-Malate + NAD+ <=> Pyruvate + CO2 + NADH + H+ (R00215, EC 1.1.1.83). Catalysed by tartrate dehydrogenase/decarboxylase / D-malate dehydrogenase: Alide2_1344, Alide2_1710.
  Pyruvate => (S)-2-Acetolactate. (S)-2-Acetolactate + CO2 <=> 2 Pyruvate (R00226, EC 2.2.1.6). Catalysed by acetolactate synthase I/II/III large subunit: Alide2_1021, Alide2_3047, Alide2_3131; acetolactate synthase I/III small subunit: Alide2_3130.
  (R)-Acetoin <=> (R,R)-Butane-2,3-diol. (R,R)-Butane-2,3-diol + NAD+ <=> (R)-Acetoin + NADH + H+ (R02946, EC 1.1.1.4). Catalysed by (R,R)-butanediol dehydrogenase / meso-butanediol dehydrogenase / diacetyl reductase: Alide2_1529.
  Diacetyl => (R)-Acetoin. (R)-Acetoin + NAD+ <=> Diacetyl + NADH + H+ (R02855, EC 1.1.1.303). Catalysed by (R,R)-butanediol dehydrogenase / meso-butanediol dehydrogenase / diacetyl reductase: Alide2_1529.
  Diacetyl => (S)-Acetoin. Diacetyl + NADH + H+ <=> (S)-Acetoin + NAD+ (R09078, EC 1.1.1.304). Catalysed by meso-butanediol dehydrogenase / (S,S)-butanediol dehydrogenase / diacetyl reductase: Alide2_1146.
  (S)-Acetoin <=> (S,S)-Butane-2,3-diol. (S,S)-Butane-2,3-diol + NAD+ <=> (S)-Acetoin + NADH + H+ (R03707, EC 1.1.1.76). Catalysed by meso-butanediol dehydrogenase / (S,S)-butanediol dehydrogenase / diacetyl reductase: Alide2_1146.
  Butanal => Butanoyl-CoA. Butanal + CoA + NAD+ <=> Butanoyl-CoA + NADH + H+ (R01172, EC 1.2.1.10, 1.2.1.87). Catalysed by acetaldehyde/propanal dehydrogenase: Alide2_0283.
  Butanoyl-CoA => Crotonoyl-CoA. Butanoyl-CoA + FAD <=> FADH2 + Crotonoyl-CoA (R01175, EC 1.3.8.1). Catalysed by butyryl-CoA dehydrogenase: Alide2_4174.
  Crotonoyl-CoA <=> (S)-3-Hydroxybutanoyl-CoA. (S)-3-Hydroxybutanoyl-CoA <=> Crotonoyl-CoA + H2O (R03026, EC 4.2.1.150). Catalysed by short-chain-enoyl-CoA hydratase: Alide2_2515.
  (S)-3-Hydroxybutanoyl-CoA <=> Acetoacetyl-CoA. (S)-3-Hydroxybutanoyl-CoA + NAD+ <=> Acetoacetyl-CoA + NADH + H+ (R01975, EC 1.1.1.35). Catalysed by 3-hydroxyacyl-CoA dehydrogenase: Alide2_0637, Alide2_1157, Alide2_3246, Alide2_4116, Alide2_4335.
  (S)-3-Hydroxybutanoyl-CoA <=> Acetoacetyl-CoA. (S)-3-Hydroxybutanoyl-CoA + NADP+ <=> Acetoacetyl-CoA + NADPH + H+ (R01976, EC 1.1.1.157). Catalysed by 3-hydroxybutyryl-CoA dehydrogenase: Alide2_0525, Alide2_3112.
  (R)-3-Hydroxybutanoyl-CoA <=> Acetoacetyl-CoA. (R)-3-Hydroxybutanoyl-CoA + NADP+ <=> Acetoacetyl-CoA + NADPH + H+ (R01977, EC 1.1.1.36). Catalysed by acetoacetyl-CoA reductase: Alide2_1719, Alide2_2457.
  (R)-3-Hydroxybutanoyl-CoA <=> Poly-beta-hydroxybutyrate. n (R)-3-Hydroxybutanoyl-CoA <=> Poly-beta-hydroxybutyrate + n CoA (R04254, EC 2.3.1.304). Catalysed by poly[(R)-3-hydroxyalkanoate] polymerase subunit PhaC: Alide2_1721, Alide2_2455, Alide2_4414.
  Poly-beta-hydroxybutyrate <=> (R)-3-((R)-3-Hydroxybutanoyloxy)butanoate. Poly-beta-hydroxybutyrate + H2O <=> Poly[(R)-3-hydroxybutanoate]x + (R)-3-((R)-3-Hydroxybutanoyloxy)butanoate (R05118, EC 3.1.1.75). Catalysed by poly(3-hydroxybutyrate) depolymerase: Alide2_2469.
  (R)-3-((R)-3-Hydroxybutanoyloxy)butanoate <=> (R)-3-Hydroxybutanoate. (R)-3-((R)-3-Hydroxybutanoyloxy)butanoate + H2O <=> 2 (R)-3-Hydroxybutanoate (R00048, EC 3.1.1.22). Catalysed by hydroxybutyrate-dimer hydrolase: Alide2_2115.
  4-Hydroxybutanoic acid <=> Succinate semialdehyde. 4-Hydroxybutanoic acid + NAD+ <=> Succinate semialdehyde + NADH + H+ (R01644, EC 1.1.1.61). Catalysed by 4-hydroxybutyrate dehydrogenase / sulfolactaldehyde 3-reductase: Alide2_0223.
  Maleic acid <=> Fumarate (R01087, EC 5.2.1.1). Catalysed by maleate isomerase: Alide2_2612.
  Succinyl-CoA <=> Succinate. Succinyl-CoA + Acetate <=> Acetyl-CoA + Succinate (R10343, EC 2.8.3.18). Catalysed by succinyl-CoA:acetate CoA-transferase: Alide2_0070.
  meso-2,3-Butanediol <=> (S)-Acetoin. meso-2,3-Butanediol + NAD+ <=> (S)-Acetoin + NADH + H+ (R10504, EC 1.1.1.-). Catalysed by (R,R)-butanediol dehydrogenase / meso-butanediol dehydrogenase / diacetyl reductase: Alide2_1529.
  meso-2,3-Butanediol <=> (R)-Acetoin. meso-2,3-Butanediol + NAD+ <=> (R)-Acetoin + NADH + H+ (R10505, EC 1.1.1.-). Catalysed by meso-butanediol dehydrogenase / (S,S)-butanediol dehydrogenase / diacetyl reductase: Alide2_1146.
